One subsystem of AGORA2 Salmonella enterica subsp enterica serovar Muenchen str 08 1125, a genome-scale metabolic model of Salmonella enterica subsp enterica serovar Muenchen str 08 1125, version 2.01: 3 reactions and 3 genes.

1. 2,6-dihydroxypseudooxynicotine hydrolase
   2,6-Dihydroxypseudooxynicotine + H2O <=> 2,6-Dihydroxypyridine + 4-Methylaminobutyrate + H+  (cytosol)
   Genes: L098_RS21310

2. 2,3-Dimethylmalate pyruvate-lyase
   2,3-Dimethylmalate <=> Propionate + Pyruvate  (cytosol)
   Genes: WP_000640013.1

3. Methylitaconate delta2-delta3-isomerase
   Methylitaconate <=> 2,3-Dimethylmaleate  (cytosol)
   Genes: WP_024153776.1

Genes: L098_RS21310, WP_000640013.1, WP_024153776.1

Subsystem: Nicotine degradation